One subsystem of AGORA2 Bacillus cereus ATCC 4342, a genome-scale metabolic model of Bacillus cereus ATCC 4342, version 2.01: 7 reactions and 21 genes.

- 2-Dehydro-3-deoxy-D-galactonate 6-phosphate ⇌ Glyceraldehyde 3-phosphate + Pyruvate in the cytosol. 2-dehydro-3-deoxy-6-phosphogalactonate aldolase (EC 4.1.2.21), encoded by BF35_RS13310 or WP_000532256.1 or WP_000358063.1.
- D-galactopyranose 1-phosphate + proton + UTP ⇌ Diphosphate + UDP-D-galactose(2-) in the cytosol. Galactose-1-Phosphate Uridylyltransferase (EC 2.7.7.10, 2.7.7.64), encoded by BF35_RS03935 or BF35_RS12490.
- UDPglucose ⇌ UDP-D-galactose(2-) in the cytosol. UDPglucose 4-Epimerase (EC 5.1.3.2), encoded by WP_000486163.1 or WP_000996148.1 or BF35_RS07805 or BF35_RS13925 or BF35_RS24335 or WP_000723136.1 or BF35_RS12105 or WP_000517676.1 or BF35_RS14840.
- D-Glucose 1-phosphate + proton + UTP ⇌ Diphosphate + UDPglucose in the cytosol. UTP-Glucose-1-Phosphate Uridylyltransferase (EC 2.7.7.9), encoded by BF35_RS16350 or BF35_RS14815 or WP_000832653.1 or WP_000859596.1.
- 3-Ketolactose + Water ⇌ 3-Keto-beta-D-galactose + beta D-glucose in the cytosol. 3-Ketolactose galactohydrolase, encoded by BF35_RS12045 or BF35_RS12110.
- Water + Lactose → D-Galactose + D-glucose in the cytosol. b-galactosidase (EC 3.2.1.23), encoded by (BF35_RS12045 or BF35_RS12110) or (BF35_RS12110 or BF35_RS12045).
- 1,4-Lactone + Water ⇌ 4-Hydroxyacid + proton in the cytosol. 1,4-Lactone hydroxyacylhydrolase, encoded by WP_001254065.1.

Subsystem: Galactose metabolism